One subsystem of SGB_006 (petemeng/metagenomics-best-practices), a genome-scale metabolic model of an organism or community that the file does not name: 7 reactions and 7 genes.

reaction | equation | compartment | EC | gene rule | PMID
fumarate reductase | Fumarate + Menaquinol 8 -> Succinate + Menaquinone 8 | cytosol | 1.3.5.1 | SGB_006__k141_1187_10 or SGB_006__k141_39659_10 or SGB_006__k141_39659_9 or SGB_006__k141_45674_4 or SGB_006__k141_49845_2 or SGB_006__k141_54626_13 or SGB_006__k141_8502_6 | -
fumarate reductase complex (i.e. FRD, involved in anaerobic respiration, repressed in aerobic respiration) | Succinate + Ubiquinone-8 -> Fumarate + Ubiquinol-8 | cytosol | 1.3.5.1 | SGB_006__k141_1187_10 or SGB_006__k141_39659_10 or SGB_006__k141_39659_9 or SGB_006__k141_45674_4 or SGB_006__k141_49845_2 or SGB_006__k141_54626_13 or SGB_006__k141_8502_6 | -
fumarate reductase | Fumarate + 2-Demethylmenaquinol 8 -> Succinate + 2-Demethylmenaquinone 8 | cytosol | 1.3.5.1 | SGB_006__k141_1187_10 or SGB_006__k141_39659_10 or SGB_006__k141_39659_9 or SGB_006__k141_45674_4 or SGB_006__k141_49845_2 or SGB_006__k141_54626_13 or SGB_006__k141_8502_6 | -
Succinic dehydrogenase | Succinate + Ubiquinone-6 -> Fumarate + Ubiquinol-6 | cytosol | 1.3.5.1 | SGB_006__k141_1187_10 or SGB_006__k141_39659_10 or SGB_006__k141_39659_9 or SGB_006__k141_45674_4 or SGB_006__k141_49845_2 or SGB_006__k141_54626_13 or SGB_006__k141_8502_6 | -
fumarate reductase | Fumarate + Menaquinol6 -> Succinate + Menaquinone6 | cytosol | 1.3.5.1 | SGB_006__k141_1187_10 or SGB_006__k141_39659_10 or SGB_006__k141_39659_9 or SGB_006__k141_45674_4 or SGB_006__k141_49845_2 or SGB_006__k141_54626_13 or SGB_006__k141_8502_6 | -
succinate dehydrogenase (menaquinol 7:0 proton) | Fumarate [cytosol] + mql7 [extracellular space] <-> Succinate [cytosol] + Menaquinone 7 [extracellular space] | several | 1.3.5.1 | SGB_006__k141_1187_10 or SGB_006__k141_39659_10 or SGB_006__k141_39659_9 or SGB_006__k141_45674_4 or SGB_006__k141_49845_2 or SGB_006__k141_54626_13 or SGB_006__k141_8502_6 | -
succinate dehydrogenase (methylmenaquinol 7: 0proton) | Fumarate [cytosol] + methymenaquinol 7 [extracellular space] -> Succinate [cytosol] + methylmenaquinone 7 [extracellular space] | several | 1.3.5.1 | SGB_006__k141_1187_10 or SGB_006__k141_39659_10 or SGB_006__k141_39659_9 or SGB_006__k141_45674_4 or SGB_006__k141_49845_2 or SGB_006__k141_54626_13 or SGB_006__k141_8502_6 | -

Subsystem: succinate to plastoquinol oxidase